A KEGG organism pathway
Organism: Desulfurella acetivorans (Prokaryotes > Bacteria > Campylobacterota > Desulfurella)
Projected from a reference pathway through KEGG orthologs, so not all of it need apply to this organism.

[Reaction sequence 1 (genes listed for only part of it)]
Step 1: Acetyl-CoA => Malonyl-CoA. ATP + Acetyl-CoA + HCO3- <=> ADP + Orthophosphate + Malonyl-CoA (R00742, EC 6.4.1.2). Catalysed by acetyl-CoA carboxylase, biotin carboxylase subunit: DESACE_02115, DESACE_02590, DESACE_06810; acetyl-CoA carboxylase carboxyl transferase subunit alpha: DESACE_05850; acetyl-CoA carboxylase carboxyl transferase subunit beta: DESACE_08280; acetyl-CoA carboxylase biotin carboxyl carrier protein: DESACE_02585.
Step 2: Malonyl-CoA => Malonyl-[acyl-carrier protein]. Malonyl-CoA + Acyl-carrier protein <=> CoA + Malonyl-[acyl-carrier protein] (R01626, EC 2.3.1.39). Catalysed by [acyl-carrier-protein] S-malonyltransferase: DESACE_05510.
Step 3: From the substrate of step 1: Acetyl-CoA => Acetyl-[acyl-carrier protein]. Reaction R01624. No gene is listed for this step.
Step 4: Acetyl-[acyl-carrier protein] + Malonyl-[acyl-carrier protein] => Acetoacetyl-[acp]. Acetyl-[acyl-carrier protein] + Malonyl-[acyl-carrier protein] <=> Acetoacetyl-[acp] + CO2 + Acyl-carrier protein (R04355, EC 2.3.1.179). Catalysed by 3-oxoacyl-[acyl-carrier-protein] synthase II: DESACE_05495.
- Alternative to steps 3-4: Acetyl-CoA + Malonyl-[acyl-carrier protein] => Acetoacetyl-[acp]. Acetyl-CoA + Malonyl-[acyl-carrier protein] <=> Acetoacetyl-[acp] + CoA + CO2 (R10707, EC 2.3.1.180). Catalysed by 3-oxoacyl-[acyl-carrier-protein] synthase III: DESACE_05520.

[Further reactions]
- Acetoacetyl-[acp] => (3R)-3-Hydroxybutanoyl-[acyl-carrier protein]. (3R)-3-Hydroxybutanoyl-[acyl-carrier protein] + NADP+ <=> Acetoacetyl-[acp] + NADPH + H+ (R04533, EC 1.1.1.100). Catalysed by 3-oxoacyl-[acyl-carrier protein] reductase: DESACE_05505.
- But-2-enoyl-[acyl-carrier protein] => Butyryl-[acp]. Butyryl-[acp] + NAD+ <=> But-2-enoyl-[acyl-carrier protein] + NADH + H+ (R04429, EC 1.3.1.9). Catalysed by enoyl-[acyl-carrier protein] reductase II: DESACE_05515.
- Butyryl-[acp] + Malonyl-[acyl-carrier protein] => 3-Oxohexanoyl-[acp]. Butyryl-[acp] + Malonyl-[acyl-carrier protein] <=> 3-Oxohexanoyl-[acp] + CO2 + Acyl-carrier protein (R04952, EC 2.3.1.179). Catalysed by 3-oxoacyl-[acyl-carrier-protein] synthase II: DESACE_05495.
- 3-Oxohexanoyl-[acp] => (3R)-3-Hydroxyhexanoyl-[acyl-carrier protein]. (3R)-3-Hydroxyhexanoyl-[acyl-carrier protein] + NADP+ <=> 3-Oxohexanoyl-[acp] + NADPH + H+ (R04953, EC 1.1.1.100). Catalysed by 3-oxoacyl-[acyl-carrier protein] reductase: DESACE_05505.
- trans-Hex-2-enoyl-[acp] => Hexanoyl-[acp]. Hexanoyl-[acp] + NAD+ <=> trans-Hex-2-enoyl-[acp] + NADH + H+ (R04955, EC 1.3.1.9). Catalysed by enoyl-[acyl-carrier protein] reductase II: DESACE_05515.
- Hexanoyl-[acp] + Malonyl-[acyl-carrier protein] => 3-Oxooctanoyl-[acp]. Hexanoyl-[acp] + Malonyl-[acyl-carrier protein] <=> 3-Oxooctanoyl-[acp] + CO2 + Acyl-carrier protein (R04957, EC 2.3.1.179). Catalysed by 3-oxoacyl-[acyl-carrier-protein] synthase II: DESACE_05495.
- 3-Oxooctanoyl-[acp] => (3R)-3-Hydroxyoctanoyl-[acyl-carrier protein]. (3R)-3-Hydroxyoctanoyl-[acyl-carrier protein] + NADP+ <=> 3-Oxooctanoyl-[acp] + NADPH + H+ (R04536, EC 1.1.1.100). Catalysed by 3-oxoacyl-[acyl-carrier protein] reductase: DESACE_05505.
- trans-Oct-2-enoyl-[acp] => Octanoyl-[acp]. Octanoyl-[acp] + NAD+ <=> trans-Oct-2-enoyl-[acp] + NADH + H+ (R04958, EC 1.3.1.9). Catalysed by enoyl-[acyl-carrier protein] reductase II: DESACE_05515.
- Octanoyl-[acp] + Malonyl-[acyl-carrier protein] => 3-Oxodecanoyl-[acp]. Octanoyl-[acp] + Malonyl-[acyl-carrier protein] <=> 3-Oxodecanoyl-[acp] + CO2 + Acyl-carrier protein (R04960, EC 2.3.1.179). Catalysed by 3-oxoacyl-[acyl-carrier-protein] synthase II: DESACE_05495.
- 3-Oxodecanoyl-[acp] => (3R)-3-Hydroxydecanoyl-[acyl-carrier protein]. (3R)-3-Hydroxydecanoyl-[acyl-carrier protein] + NADP+ <=> 3-Oxodecanoyl-[acp] + NADPH (R04534, EC 1.1.1.100). Catalysed by 3-oxoacyl-[acyl-carrier protein] reductase: DESACE_05505.
- trans-Dec-2-enoyl-[acp] => Decanoyl-[acp]. Decanoyl-[acp] + NAD+ <=> trans-Dec-2-enoyl-[acp] + NADH + H+ (R04961, EC 1.3.1.9). Catalysed by enoyl-[acyl-carrier protein] reductase II: DESACE_05515.
- Decanoyl-[acp] + Malonyl-[acyl-carrier protein] => 3-Oxododecanoyl-[acp]. Decanoyl-[acp] + Malonyl-[acyl-carrier protein] <=> 3-Oxododecanoyl-[acp] + CO2 + Acyl-carrier protein (R04963, EC 2.3.1.179). Catalysed by 3-oxoacyl-[acyl-carrier-protein] synthase II: DESACE_05495.
- 3-Oxododecanoyl-[acp] => (3R)-3-Hydroxydodecanoyl-[acyl-carrier protein]. (3R)-3-Hydroxydodecanoyl-[acyl-carrier protein] + NADP+ <=> 3-Oxododecanoyl-[acp] + NADPH + H+ (R04964, EC 1.1.1.100). Catalysed by 3-oxoacyl-[acyl-carrier protein] reductase: DESACE_05505.
- trans-Dodec-2-enoyl-[acp] => Dodecanoyl-[acyl-carrier protein]. Dodecanoyl-[acyl-carrier protein] + NAD+ <=> trans-Dodec-2-enoyl-[acp] + NADH + H+ (R04724, EC 1.3.1.9). Catalysed by enoyl-[acyl-carrier protein] reductase II: DESACE_05515.
- Dodecanoyl-[acyl-carrier protein] + Malonyl-[acyl-carrier protein] => 3-Oxotetradecanoyl-[acp]. Dodecanoyl-[acyl-carrier protein] + Malonyl-[acyl-carrier protein] <=> 3-Oxotetradecanoyl-[acp] + CO2 + Acyl-carrier protein (R04726, EC 2.3.1.179). Catalysed by 3-oxoacyl-[acyl-carrier-protein] synthase II: DESACE_05495.
- 3-Oxotetradecanoyl-[acp] => (3R)-3-Hydroxytetradecanoyl-[acyl-carrier protein]. (3R)-3-Hydroxytetradecanoyl-[acyl-carrier protein] + NADP+ <=> 3-Oxotetradecanoyl-[acp] + NADPH + H+ (R04566, EC 1.1.1.100). Catalysed by 3-oxoacyl-[acyl-carrier protein] reductase: DESACE_05505.
- trans-Tetradec-2-enoyl-[acp] => Tetradecanoyl-[acp]. Tetradecanoyl-[acp] + NAD+ <=> trans-Tetradec-2-enoyl-[acp] + NADH + H+ (R04966, EC 1.3.1.9). Catalysed by enoyl-[acyl-carrier protein] reductase II: DESACE_05515.
- Tetradecanoyl-[acp] + Malonyl-[acyl-carrier protein] => 3-Oxohexadecanoyl-[acp]. Tetradecanoyl-[acp] + Malonyl-[acyl-carrier protein] <=> 3-Oxohexadecanoyl-[acp] + CO2 + Acyl-carrier protein (R04968, EC 2.3.1.179). Catalysed by 3-oxoacyl-[acyl-carrier-protein] synthase II: DESACE_05495.
- 3-Oxohexadecanoyl-[acp] => (3R)-3-Hydroxypalmitoyl-[acyl-carrier protein]. (3R)-3-Hydroxypalmitoyl-[acyl-carrier protein] + NADP+ <=> 3-Oxohexadecanoyl-[acp] + NADPH + H+ (R04543, EC 1.1.1.100). Catalysed by 3-oxoacyl-[acyl-carrier protein] reductase: DESACE_05505.
- trans-Hexadec-2-enoyl-[acp] => Hexadecanoyl-[acp]. Hexadecanoyl-[acp] + NAD+ <=> trans-Hexadec-2-enoyl-[acp] + NADH + H+ (R04969, EC 1.3.1.9). Catalysed by enoyl-[acyl-carrier protein] reductase II: DESACE_05515.
- (S)-3-Hydroxyhexadecanoyl-CoA <=> 3-Oxopalmitoyl-CoA. (S)-3-Hydroxyhexadecanoyl-CoA + NAD+ <=> 3-Oxopalmitoyl-CoA + NADH + H+ (R04737, EC 1.1.1.35). Catalysed by 3-hydroxyacyl-CoA dehydrogenase: DESACE_04305.
- 3-Oxopalmitoyl-CoA <=> Tetradecanoyl-CoA + Acetyl-CoA. Tetradecanoyl-CoA + Acetyl-CoA <=> CoA + 3-Oxopalmitoyl-CoA (R03991, EC 2.3.1.16). Catalysed by acetyl-CoA acyltransferase: DESACE_04300.
- (S)-3-Hydroxytetradecanoyl-CoA <=> 3-Oxotetradecanoyl-CoA. (S)-3-Hydroxytetradecanoyl-CoA + NAD+ <=> 3-Oxotetradecanoyl-CoA + NADH (R04739, EC 1.1.1.35). Catalysed by 3-hydroxyacyl-CoA dehydrogenase: DESACE_04305.
- 3-Oxotetradecanoyl-CoA <=> Lauroyl-CoA + Acetyl-CoA. Lauroyl-CoA + Acetyl-CoA <=> CoA + 3-Oxotetradecanoyl-CoA (R03858, EC 2.3.1.16). Catalysed by acetyl-CoA acyltransferase: DESACE_04300.
- (S)-3-Hydroxydodecanoyl-CoA <=> 3-Oxododecanoyl-CoA. (S)-3-Hydroxydodecanoyl-CoA + NAD+ <=> 3-Oxododecanoyl-CoA + NADH + H+ (R04741, EC 1.1.1.35). Catalysed by 3-hydroxyacyl-CoA dehydrogenase: DESACE_04305.
- 3-Oxododecanoyl-CoA <=> Decanoyl-CoA + Acetyl-CoA. Decanoyl-CoA + Acetyl-CoA <=> CoA + 3-Oxododecanoyl-CoA (R04742, EC 2.3.1.16). Catalysed by acetyl-CoA acyltransferase: DESACE_04300.
- (S)-Hydroxydecanoyl-CoA <=> 3-Oxodecanoyl-CoA. (S)-Hydroxydecanoyl-CoA + NAD+ <=> 3-Oxodecanoyl-CoA + NADH + H+ (R04743, EC 1.1.1.35). Catalysed by 3-hydroxyacyl-CoA dehydrogenase: DESACE_04305.
- 3-Oxodecanoyl-CoA <=> Octanoyl-CoA + Acetyl-CoA. Octanoyl-CoA + Acetyl-CoA <=> CoA + 3-Oxodecanoyl-CoA (R03778, EC 2.3.1.16). Catalysed by acetyl-CoA acyltransferase: DESACE_04300.
- (S)-3-Hydroxyoctanoyl-CoA <=> 3-Oxooctanoyl-CoA. (S)-3-Hydroxyoctanoyl-CoA + NAD+ <=> 3-Oxooctanoyl-CoA + NADH + H+ (R04745, EC 1.1.1.35). Catalysed by 3-hydroxyacyl-CoA dehydrogenase: DESACE_04305.
- 3-Oxooctanoyl-CoA <=> Hexanoyl-CoA + Acetyl-CoA. Hexanoyl-CoA + Acetyl-CoA <=> CoA + 3-Oxooctanoyl-CoA (R04747, EC 2.3.1.16). Catalysed by acetyl-CoA acyltransferase: DESACE_04300.
- (S)-Hydroxyhexanoyl-CoA <=> 3-Oxohexanoyl-CoA. (S)-Hydroxyhexanoyl-CoA + NAD+ <=> 3-Oxohexanoyl-CoA + NADH + H+ (R04748, EC 1.1.1.35). Catalysed by 3-hydroxyacyl-CoA dehydrogenase: DESACE_04305.
- 3-Oxohexanoyl-CoA <=> Butanoyl-CoA + Acetyl-CoA. Acetyl-CoA + Butanoyl-CoA <=> CoA + 3-Oxohexanoyl-CoA (R01177, EC 2.3.1.16, 2.3.1.9). Catalysed by acetyl-CoA C-acetyltransferase: DESACE_02745, DESACE_06840; acetyl-CoA acyltransferase: DESACE_04300.
- (S)-3-Hydroxybutanoyl-CoA <=> Acetoacetyl-CoA. (S)-3-Hydroxybutanoyl-CoA + NAD+ <=> Acetoacetyl-CoA + NADH + H+ (R01975, EC 1.1.1.35). Catalysed by 3-hydroxyacyl-CoA dehydrogenase: DESACE_04305.
- Acetoacetyl-CoA <=> Acetyl-CoA. 2 Acetyl-CoA <=> CoA + Acetoacetyl-CoA (R00238, EC 2.3.1.16, 2.3.1.9). Catalysed by acetyl-CoA C-acetyltransferase: DESACE_02745, DESACE_06840; acetyl-CoA acyltransferase: DESACE_04300.
- Hexadecanoic acid => Palmitoyl-CoA. ATP + Hexadecanoic acid + CoA <=> AMP + Palmitoyl-CoA + Diphosphate (R01280, EC 6.2.1.3). Catalysed by long-chain-fatty-acid---CoA ligase: DESACE_04310.
- Hexadecanoyl-[acp] => 3-Oxostearoyl-[acp]. Hexadecanoyl-[acp] + Malonyl-[acyl-carrier protein] <=> 3-Oxostearoyl-[acp] + Acyl-carrier protein + CO2 (R07762, EC 2.3.1.179). Catalysed by 3-oxoacyl-[acyl-carrier-protein] synthase II: DESACE_05495.
- 3-Oxostearoyl-[acp] => (3R)-3-Hydroxyoctadecanoyl-[acyl-carrier protein]. 3-Oxostearoyl-[acp] + NADPH + H+ <=> (3R)-3-Hydroxyoctadecanoyl-[acyl-carrier protein] + NADP+ (R07763, EC 1.1.1.100). Catalysed by 3-oxoacyl-[acyl-carrier protein] reductase: DESACE_05505.
- (2E)-Octadecenoyl-[acp] => Octadecanoyl-[acyl-carrier protein]. (2E)-Octadecenoyl-[acp] + NADH + H+ <=> Octadecanoyl-[acyl-carrier protein] + NAD+ (R07765, EC 1.3.1.9). Catalysed by enoyl-[acyl-carrier protein] reductase II: DESACE_05515.

Name of this pathway: Fatty acid metabolism - Desulfurella acetivorans
KEGG pathway dav01212
Class: Pathway map

[Modules complete in this genome]
- beta-Oxidation, acyl-CoA synthesis (M00086)
- Fatty acid biosynthesis, initiation (M00082)
